# Cardiolipin Biosynthesis CL(22:5(4Z,7Z,10Z,13Z,16Z)/20:5(5Z,8Z,11Z,14Z,17Z)/20:2(11Z,14Z)/18:2(9Z,12Z)) (SMP0338259)

Organism: Mus musculus
Category: Metabolite Pathway / Metabolic

## Description
Cardiolipin (CL) is an important component of the inner mitochondrial membrane where it constitutes about 20% of the total lipid composition. It is essential for the optimal function of numerous enzymes that are involved in mitochondrial energy metabolism (Wikipedia). Cardiolipin biosynthesis occurs mainly in the mitochondria, but there also exists an alternative synthesis route for CDP-diacylglycerol that takes place in the endoplasmic reticulum. This second route may supplement this pathway. All membrane-localized enzymes are coloured dark green in the image. First, dihydroxyacetone phosphate (or glycerone phosphate) from glycolysis is used by the cytosolic enzyme glycerol-3-phosphate dehydrogenase [NAD(+)] to synthesize sn-glycerol 3-phosphate. Second, the mitochondrial outer membrane enzyme glycerol-3-phosphate acyltransferase esterifies an acyl-group to the sn-1 position of sn-glycerol 3-phosphate to form 1-acyl-sn-glycerol 3-phosphate (lysophosphatidic acid or LPA). Third, the enzyme 1-acyl-sn-glycerol-3-phosphate acyltransferase converts LPA into phosphatidic acid (PA or 1,2-diacyl-sn-glycerol 3-phosphate) by esterifying an acyl-group to the sn-2 position of the glycerol backbone. PA is then transferred to the inner mitochondrial membrane to continue cardiolipin synthesis. Fourth, magnesium-dependent phosphatidate cytidylyltransferase catalyzes the conversion of PA into CDP-diacylglycerol. Fifth, CDP-diacylglycerol--glycerol-3-phosphate 3-phosphatidyltransferase synthesizes phosphatidylglycerophosphate (PGP). Sixth, phosphatidylglycerophosphatase and protein-tyrosine phosphatase dephosphorylates PGP to form phosphatidylglycerol (PG). Last, cardiolipin synthase catalyzes the synthesis of cardiolipin by transferring a phosphatidyl group from a second CDP-diacylglycerol to PG. It requires a divalent metal cation cofactor.

## References
PMID 3027100, PMID 3755721, PMID 3015943, PMID 1721057, PMID 16682971, PMID 16141072